Cardiolipin Biosynthesis CL(i-13:0/i-16:0/i-18:0/24:0) (SMP0516514)

Organism: Mus musculus
Category: Metabolite Pathway / Metabolic

Description
Cardiolipin (CL) is an important component of the inner mitochondrial membrane where it constitutes about 20% of the total lipid composition. It is essential for the optimal function of numerous enzymes that are involved in mitochondrial energy metabolism (Wikipedia). Cardiolipin biosynthesis occurs mainly in the mitochondria, but there also exists an alternative synthesis route for CDP-diacylglycerol that takes place in the endoplasmic reticulum. This second route may supplement this pathway. All membrane-localized enzymes are coloured dark green in the image. First, dihydroxyacetone phosphate (or glycerone phosphate) from glycolysis is used by the cytosolic enzyme glycerol-3-phosphate dehydrogenase [NAD(+)] to synthesize sn-glycerol 3-phosphate. Second, the mitochondrial outer membrane enzyme glycerol-3-phosphate acyltransferase esterifies an acyl-group to the sn-1 position of sn-glycerol 3-phosphate to form 1-acyl-sn-glycerol 3-phosphate (lysophosphatidic acid or LPA). Third, the enzyme 1-acyl-sn-glycerol-3-phosphate acyltransferase converts LPA into phosphatidic acid (PA or 1,2-diacyl-sn-glycerol 3-phosphate) by esterifying an acyl-group to the sn-2 position of the glycerol backbone. PA is then transferred to the inner mitochondrial membrane to continue cardiolipin synthesis. Fourth, magnesium-dependent phosphatidate cytidylyltransferase catalyzes the conversion of PA into CDP-diacylglycerol. Fifth, CDP-diacylglycerol--glycerol-3-phosphate 3-phosphatidyltransferase synthesizes phosphatidylglycerophosphate (PGP). Sixth, phosphatidylglycerophosphatase and protein-tyrosine phosphatase dephosphorylates PGP to form phosphatidylglycerol (PG). Last, cardiolipin synthase catalyzes the synthesis of cardiolipin by transferring a phosphatidyl group from a second CDP-diacylglycerol to PG. It requires a divalent metal cation cofactor.

Reactions among these elements
1. Dihydroxyacetone phosphate + NADH => Glycerol 3-phosphate + NAD; enzyme: Glycerol-3-phosphate dehydrogenase [NAD(+)], cytoplasmic (Gpd1)
2. Isotridecanoyl-CoA + Glycerol 3-phosphate => Coenzyme A + LysoPA(i-13:0/0:0); enzyme: Glycerol-3-phosphate acyltransferase
3. LysoPA(i-13:0/0:0) + Isohexadecanoyl-CoA => PA(i-13:0/i-16:0) + Coenzyme A; enzyme: 1-Acyl-sn-glycerol-3-phosphate acyltransferase epsilon
4. Cytidine triphosphate + PA(i-13:0/i-16:0) => Pyrophosphate + CDP-DG(i-13:0/i-16:0); enzyme: Phosphatidate cytidylyltransferase 2
5. CDP-DG(i-13:0/i-16:0) + Glycerol 3-phosphate => PGP(i-13:0/i-16:0) + Cytidine monophosphate; enzyme: CDP-diacylglycerol--glycerol-3-phosphate 3-phosphatidyltransferase, mitochondrial

Proteins
Glycerol-3-phosphate dehydrogenase [NAD(+)], cytoplasmic (Gpd1, P13707); Glycerol-3-phosphate dehydrogenase [NAD(+)], cytoplasmic (Gpd1, Q5DTS5); 1-Acyl-sn-glycerol-3-phosphate acyltransferase epsilon (Agpat5, Q9D1E8); 1-acyl-sn-glycerol-3-phosphate acyltransferase epsilon (Agpat5, Q8CGN6); Phosphatidate cytidylyltransferase 2 (Cds2, Q99L43); Phosphatidate cytidylyltransferase 2 (Cds2, Q6NSU1); CDP-diacylglycerol--glycerol-3-phosphate 3-phosphatidyltransferase, mitochondrial (Pgs1, Q8BHF7); CDP-diacylglycerol--glycerol-3-phosphate 3-phosphatidyltransferase, mitochondrial (Pgs1, Q8R4R7); Phosphatidylglycerophosphatase and protein-tyrosine phosphatase 1 (Ptpmt1, Q66GT5); Phosphatidylglycerophosphatase and protein-tyrosine phosphatase 1 (Ptpmt1, Q9D622); Glycerol-3-phosphate acyltransferase; Cardiolipin synthase

Genes in the diagram
Gpam, Crls1

Metabolites
CDP-DG(i-13:0/i-16:0); Coenzyme A; Cytidine monophosphate; Cytidine triphosphate; Dihydroxyacetone phosphate; Glycerol 3-phosphate; Hydrogen Ion; Isohexadecanoyl-CoA; Isotridecanoyl-CoA; LysoPA(i-13:0/0:0); NAD; NADH; PA(i-13:0/i-16:0); PG(16:0/16:0); PGP(i-13:0/i-16:0); Phosphate; Pyrophosphate; Water

References
PMID 3027100, PMID 3755721, PMID 3015943, PMID 1721057, PMID 16682971, PMID 16141072